Pathway: Cobalamin transport and metabolism - Pseudomonas sp. Stari2
KEGG pathway psdt04980
Organism: Pseudomonas sp. Stari2 (Prokaryotes > Bacteria > other Gammaproteobacteria > Pseudomonas)
Genes are placed on KEGG's reference pathway by orthology. The organism may not use every step.
Only part of this genome's gene assignments is listed here.
Class: Organismal Systems > Digestive system

## Interactions and regulation (reference wiring, genes placed by orthology)
* NH234_23355 [MMAB] activates Cob(II)alamin by binding.

## Genes
* metH (NH234_14020): methionine synthase [K00548; EC 2.1.1.13]
* NH234_23355: cob(I)alamin adenosyltransferase [K00798; EC 2.5.1.17]
